purine deoxyribonucleosides salvage in an organism or community that the file does not name
Subsystem of Andres (Talon-Jost/SynCom), a genome-scale metabolic model of an organism or community that the file does not name. It holds 16 reactions and 4 genes.

1. ATP:2'-deoxy-5-hydroxymethylcytidine-5'-diphosphate phosphotransferase, EC 2.7.4.6
   ATP + 2'-Deoxy-5-hydroxymethylcytidine-5'-diphosphate ⇌ ADP + 2'-Deoxy-5-hydroxymethylcytidine-5'-triphosphate  (cytosol)
   Genes: gnl_DSMZ_unitig_0_quiver_consensus_5731368_5730946

2. ATP:5-hydroxymethyldeoxycytidylate phosphotransferase, EC 2.7.4.13, 2.7.4.12
   ADP + 2'-Deoxy-5-hydroxymethylcytidine-5'-diphosphate ⇌ H+ + ATP + 5-Hydroxymethyldeoxycytidylate  (cytosol)
   Genes: gnl_DSMZ_unitig_0_quiver_consensus_6871775_6872386

3. ATP:UDP phosphotransferase, EC 2.7.4.6
   ATP + UDP ⇌ ADP + UTP  (cytosol)
   Genes: gnl_DSMZ_unitig_0_quiver_consensus_5731368_5730946

4. ATP:GDP phosphotransferase, EC 2.7.4.6
   ATP + GDP ⇌ ADP + GTP  (cytosol)
   Genes: gnl_DSMZ_unitig_0_quiver_consensus_5731368_5730946

5. ATP:nucleoside-diphosphate phosphotransferase, EC 2.7.4.6
   ATP + NDP ⇌ ADP + NTP  (cytosol)
   Genes: gnl_DSMZ_unitig_0_quiver_consensus_5731368_5730946

6. ATP:CDP phosphotransferase, EC 2.7.4.6
   ATP + CDP ⇌ ADP + CTP  (cytosol)
   Genes: gnl_DSMZ_unitig_0_quiver_consensus_5731368_5730946

7. ATP:IDP phosphotransferase, EC 2.7.4.6
   ATP + IDP ⇌ ADP + ITP  (cytosol)
   Genes: gnl_DSMZ_unitig_0_quiver_consensus_5731368_5730946

8. ATP:dAMP phosphotransferase, EC 2.7.4.3
   H+ + ATP + dAMP ⇌ ADP + dADP  (cytosol)
   Genes: gnl_DSMZ_unitig_0_quiver_consensus_1294377_1295021 or gnl_DSMZ_unitig_0_quiver_consensus_6871775_6872386

9. ATP:dADP phosphotransferase, EC 2.7.4.6
   ATP + dADP ⇌ ADP + dATP  (cytosol)
   Genes: gnl_DSMZ_unitig_0_quiver_consensus_5731368_5730946

10. ATP:(d)GMP phosphotransferase, EC 2.7.4.8
   H+ + ATP + dGMP ⇌ ADP + dGDP  (cytosol)
   Genes: gnl_DSMZ_unitig_0_quiver_consensus_6871775_6872386

11. ATP:dGDP phosphotransferase, EC 2.7.4.6
   ATP + dGDP ⇌ ADP + dGTP  (cytosol)
   Genes: gnl_DSMZ_unitig_0_quiver_consensus_5731368_5730946

12. ATP:dTMP phosphotransferase, EC 2.7.4.12, 2.7.4.13, 2.7.4.9
   H+ + ATP + dTMP ⇌ ADP + dTDP  (cytosol)
   Genes: gnl_DSMZ_unitig_0_quiver_consensus_1971848_1972477 or gnl_DSMZ_unitig_0_quiver_consensus_6871775_6872386

13. ATP:dTDP phosphotransferase, EC 2.7.4.6
   ATP + dTDP ⇌ ADP + TTP  (cytosol)
   Genes: gnl_DSMZ_unitig_0_quiver_consensus_5731368_5730946

14. ATP:dCDP phosphotransferase, EC 2.7.4.6
   ATP + dCDP ⇌ ADP + dCTP  (cytosol)
   Genes: gnl_DSMZ_unitig_0_quiver_consensus_5731368_5730946

15. ATP:dUDP phosphotransferase, EC 2.7.4.6
   ATP + dUDP ⇌ ADP + dUTP  (cytosol)
   Genes: gnl_DSMZ_unitig_0_quiver_consensus_5731368_5730946

16. ATP:dIDP phosphotransferase, EC 2.7.4.6
   ATP + dIDP ⇌ ADP + dITP  (cytosol)
   Genes: gnl_DSMZ_unitig_0_quiver_consensus_5731368_5730946